One subsystem of Path2Models BMID000000141502, a genome-scale metabolic model of Escherichia coli O139:H28 (strain E24377A / ETEC): 14 reactions and 16 genes.
The model assigns no subsystems; reactions are grouped by the KEGG pathway of their KEGG reaction, so a group may be only a fragment of its pathway. Arrows are two-way because the pipeline did not curate directions.

- L-cysteine zwitterion + [Enzyme]-cysteine <=> L-alanine zwitterion + [Enzyme]-S-sulfanylcysteine in the intracellular. L-cysteine:[ThiI] sulfurtransferase (EC 2.8.1.7), encoded by EcE24377A_1896 or EcE24377A_2815. KEGG R07460.
- [Enzyme]-S-sulfanylcysteine + C15813 <=> C15814 in the intracellular. R07461, encoded by EcE24377A_0455. KEGG R07461.
- H(+) + ADP + 4-methyl-5-(2-phosphonatooxyethyl)thiazole(2-) <=> ATP + 5-(2-hydroxyethyl)-4-methylthiazole in the intracellular. ATP:4-methyl-5-(2-hydroxyethyl)-thiazole 2-phosphotransferase (EC 2.7.1.50), encoded by EcE24377A_2392 or MetaCyc_GH7P_2376_MONOMER. KEGG R04448.
- 2-Methyl-4-amino-5-hydroxymethylpyrimidine diphosphate + ADP <=> ATP + 4-amino-2-methyl-5-phosphonatomethylpyrimidine(2-) in the intracellular. ATP:4-amino-2-methyl-5-phosphomethylpyrimidine phosphotransferase (EC 2.7.4.7), encoded by EcE24377A_2391 or MetaCyc_GH7P_2375_MONOMER. KEGG R04509.
- H(+) + ADP + 4-amino-2-methyl-5-phosphonatomethylpyrimidine(2-) <=> ATP + 4-amino-5-hydroxymethyl-2-methylpyrimidine in the intracellular. ATP:4-amino-5-hydroxymethyl-2-methylpyrimidine 5-phosphotransferase (EC 2.7.1.49), encoded by EcE24377A_2391 or MetaCyc_GH7P_2375_MONOMER. KEGG R03471.
- 4-amino-5-hydroxymethyl-2-methylpyrimidine <=> 5-amino-1-(5-phosphonato-D-ribosyl)imidazol-3-ium in the intracellular. R03472, encoded by EcE24377A_4536. KEGG R03472.
- H(+) + 2-Methyl-4-amino-5-hydroxymethylpyrimidine diphosphate + 4-methyl-5-(2-phosphonatooxyethyl)thiazole(2-) <=> diphosphate(3-) + thiamine(1+) monophosphate(2-) in the intracellular. 2-methyl-4-amino-5-hydroxymethylpyrimidine-diphosphate:4-methyl-5-(2-phosphoethyl)-thiazole 2-methyl-4-aminopyridine-5-methenyltransferase (EC 2.5.1.3), encoded by EcE24377A_4535 or MetaCyc_GH7P_4516_MONOMER. KEGG R03223.
- diphosphate(3-) + C15813 <=> C15810 + ATP in the intracellular. ATP:[ThiS] adenylyltransferase (EC 2.7.7.73), encoded by EcE24377A_4534. KEGG R07459.
- ATP + thiamine(1+) monophosphate(2-) <=> ADP + Thiamine diphosphate in the intracellular. ATP:thiamin-phosphate phosphotransferase (EC 2.7.4.16), encoded by EcE24377A_0448 or MetaCyc_GH7P_446_MONOMER. KEGG R00617.
- H2O + Thiamine diphosphate <=> H(+) + thiamine(1+) monophosphate(2-) + phosphate in the intracellular. Thiamin diphosphate phosphohydrolase (EC 3.6.1.15), encoded by EcE24377A_0448. KEGG R00615.
- H(+) + thiamine(1+) monophosphate(2-) + ADP <=> ATP + Thiamine in the intracellular. ATP:thiamine phosphotransferase (EC 2.7.1.89), encoded by EcE24377A_1228. KEGG R02134.
- H2O + thiamine(1+) monophosphate(2-) <=> phosphate + Thiamine in the intracellular. thiamin monophosphate phosphohydrolase (EC 3.1.3.-), encoded by EcE24377A_1228. KEGG R02135.
- H(+) + pyruvate + D-glyceraldehyde 3-phosphate <=> CO(2) + 1-deoxy-D-xylulose 5-phosphate(2-) in the intracellular. 1-Deoxy-D-xylulose-5-phosphate pyruvate-lyase (carboxylating) (EC 2.2.1.7), encoded by EcE24377A_0451 or MetaCyc_GH7P_449_MONOMER. KEGG R05636.
- 2-(2-carboxy-4-methylthiazol-5-yl)ethyl phosphate <=> (R,Z)- 2-(2-carboxy-4-methylthiazol-5(2H)-ylidene)ethyl phosphate in the intracellular. 2-(2-carboxy-4-methylthiazol-5-yl)ethyl phosphate isomerase (EC 5.3.99.10), no gene assigned. KEGG R09977.

Genes: EcE24377A_0448, MetaCyc_GH7P_446_MONOMER, EcE24377A_1228, EcE24377A_0455, EcE24377A_1896, EcE24377A_2815, EcE24377A_4534, EcE24377A_4536, EcE24377A_2392, MetaCyc_GH7P_2376_MONOMER, EcE24377A_2391, MetaCyc_GH7P_2375_MONOMER, EcE24377A_4535, MetaCyc_GH7P_4516_MONOMER, EcE24377A_0451, MetaCyc_GH7P_449_MONOMER

Subsystem: Thiamine metabolism